One subsystem of AGORA2 Streptococcus agalactiae MRI Z1 198, a genome-scale metabolic model of Streptococcus agalactiae MRI Z1 198, version 2.01: 469 reactions and 120 genes.

1. Demand for ATP, Cytosolic
   ATP + H2O → ADP + H+ + phosphate  (cytosol)

2. DNA replication
   → DNA replication  (cytosol)
   Genes: (QOR44_RS03030 [WP_001106189.1] or SAG0111_RS116170 or gyrB [WP_000134196.1]) and (SAG0111_RS111700 or WP_000734875.1) and SAG0111_RS115425 and (dnaA [WP_000138202.1] or SAG0111_RS119055) and unknown gene and (SAG0111_RS116120 or WP_001152975.1) and SAG0111_RS115125 and SAG0111_RS120500 and SAG0111_RS117945 and (WP_000246611.1 or SAG0111_RS116445) and SAG0111_RS117845 and (SAG0111_RS111020 or SAG0111_RS116025) and SAG0111_RS117940 and (SAG0111_RS112275 or QOR44_RS07790 [WP_000351869.1]) and SAG0111_RS112805 and SAG0111_RS119060 and (SAG0111_RS112270 or WP_000221690.1) and SAG0111_RS115620 and SAG0111_RS112395 and SAG0111_RS115720 and SAG0111_RS119130 and unknown gene and SAG0111_RS117315

3. Protein biosynthesis
   → Protein biosynthesis  (cytosol)
   Genes: SAG0111_RS111355 and (SAG0111_RS116925 or SAG0111_RS113085) and SAG0111_RS116875 and SAG0111_RS116980 and SAG0111_RS116880 and SAG0111_RS112615 and SAG0111_RS114445 and SAG0111_RS112100 and SAG0111_RS116955 and SAG0111_RS118535 and SAG0111_RS116915 and SAG0111_RS112800 and SAG0111_RS111080 and SAG0111_RS116070 and SAG0111_RS116900 and SAG0111_RS120405 and SAG0111_RS116920 and SAG0111_RS118865 and SAG0111_RS115535 and SAG0111_RS120175 and SAG0111_RS117105 and SAG0111_RS115825 and SAG0111_RS116990 and SAG0111_RS116910 and SAG0111_RS118320 and SAG0111_RS114440 and SAG0111_RS118315 and SAG0111_RS116945 and SAG0111_RS111710 and SAG0111_RS116890 and SAG0111_RS116870 and SAG0111_RS114695 and SAG0111_RS113165 and SAG0111_RS118340 and SAG0111_RS113160 and SAG0111_RS120680 and SAG0111_RS119480 and SAG0111_RS111475 and SAG0111_RS112610 and SAG0111_RS116865 and SAG0111_RS119110 and unknown gene and SAG0111_RS120650 and SAG0111_RS111480 and SAG0111_RS111075 and SAG0111_RS116905 and SAG0111_RS111415 and SAG0111_RS115250 and SAG0111_RS118305 and SAG0111_RS112810 and SAG0111_RS114310 and SAG0111_RS115815 and SAG0111_RS116975 and SAG0111_RS116935 and SAG0111_RS116950 and SAG0111_RS116860 and SAG0111_RS119000 and SAG0111_RS118310 and SAG0111_RS115060 and SAG0111_RS117095 and unknown gene and SAG0111_RS119190 and SAG0111_RS116855 and SAG0111_RS114235 and SAG0111_RS114470 and SAG0111_RS114495 and SAG0111_RS116895 and (SAG0111_RS117320 or fmt [WP_000163893.1]) and SAG0111_RS120605 and SAG0111_RS118850 and SAG0111_RS113280 and SAG0111_RS113465 and SAG0111_RS111405 and SAG0111_RS116885 and SAG0111_RS116930 and SAG0111_RS112620 and SAG0111_RS116940

4. RNA transcription
   → RNA transcription  (cytosol)
   Genes: (rpoD [WP_000818341.1] or SAG0111_RS111695) and SAG0111_RS114685 and SAG0111_RS114680 and (SAG0111_RS119645 or WP_000754611.1) and SAG0111_RS116985 and SAG0111_RS119790 and unknown genes and SAG0111_RS115100 and SAG0111_RS111260 and SAG0111_RS111325 and SAG0111_RS115120 and SAG0111_RS115105

Boundary reactions, cytosol, leaves the system: 5-deoxyribose; 5-Methylthio-D-ribose; Hydroquinone; Sodium; Biotin; 5-Deoxyadenosine; teichuronic acid (GlcA + GalNac, 45 repeating unit).

Boundary reactions, cytosol, both ways: 4,5-dihydroxy-2,3-pentanedione; Produced biomass; Peptidoglycan polymer (n-1 subunits); Sulfur.

Boundary reactions, extracellular space, both ways: 1-hydroxy S-ibuprofen; 1-hydroxy S-ibuprofen-glucuronide; 1-OH-midazolam-glucuronide; 1-OH-midazolam; meso-2,6-Diaminoheptanedioate; 2-hydroxy-atorvastatin-acid / ortho-hydroxy-atorvastatin acid; 2-hydroxy-atorvastatin-acyl-glucuronide; 2-hydroxy-atorvastatin-lactone / ortho-hydroxy-atorvastatin lactone; 2-hydroxy-atorvastatin-lactone-glucuronide; 2-hydroxy-S-ibuprofen; 2-hydroxy S-ibuprofen-glucuronide; 2-Hydroxycarbamazepine; 2-Hydroxy Carbamazepine Glucuronide; 2-Hydroxymetronidazole; 2-Hydroxymetronidazole Glucuronide; 3-hydroxy S-ibuprofen; 3-hydroxy S-ibuprofen-glucuronide; 3-methoxy-acetaminophen; 3-Hydroxycarbamazepine; 3-Hydroxy Carbamazepine Glucuronide; 3-Hydroxydesloratadine; 3-Hydroxydesloratadine Glucuronide; 3-Hydroxy N-Desethylamiodarone (3-Hydroxy_MDEA) (M8); 3-Hydroxy N-Desethylamiodarone Glucuronide (3-Hydroxy_MDEA_Glc) (M15); 3-Hydroxymorphinan; 3-Hydroxymorphinan O-Glucuronide; 4-Amino-5-hydroxymethyl-2-methylpyrimidine; 4-Dehydroxytempol; 4-Dehydroxytempol 1-O-Glucuronide; 4-OH-midazolam-glucuronide; 4-Hydroxydiclofenac; 4-Hydroxydiclofenac Glucuronide; 4-Hydroxybenzyl Ketoprofen; 4-Hydroxybenzyl Ketoprofen Glucuronide; 4-Hydroxy Levamisole (M1); 4-Hydroxy Levamisole Glucuronide; 4-Hydroxymethamphetamine; 4-Hydroxymethamphetamine Glucuronide; 4-Hydroxypropanolol; 4-Hydroxypropranolol Glucuronide; 4-Hydroxytriazolam; 4-Hydroxy Triazolam Glucuronide; 4-Hydroxyvoriconazole; 4-Hydroxyvoriconazole Glucuronide; 4-OH-midazolam; 5-Hydroxy-Sulfapyridine; 5-Hydroxy-Sulfapyridine-O-Glucuronide; 5-hydroxy-fluvastatin; 5-hydroxy-fluvastatin-glucuronide; 6-beta-OH-gliclazide; 6-beta-OH-gliclazide-glucuronide; 6-hydroxy-fluvastatin; 6-hydroxy-fluvastatin-glucuronide; 7-beta-OH-gliclazide; 7-beta-OH-gliclazide-glucuronide; 7-hydroxy-Efavirenz; 7-hydroxy-Efavirenz Glucuronide; 8,14-Dihydroxyefavirenz; 8,14-Dihydroxyefavirenz Glucuronide; 8-hydroxy-Efavirenz; 8-hydroxy-Efavirenz Glucuronide; chenodeoxycholate; N-Hydroxylated Phenacetin; N-Hydroxylated Phenacetin Glucuronide; R-6-Hydroxywarfarin; R-6-Hydroxywarfarin Glucuronate; R-7-Hydroxywarfarin; R-7-Hydroxy Warfarin Glucuronate; R-8-Hydroxywarfarin; R-8-Hydroxywarfarin Glucuronate; S-4-Hydroxywarfarin; S-4-Hydroxywarfarin Glucuronate; S-6-Hydroxywarfarin; S-6-Hydroxywarfarin Glucuronate; Acetate; Acetyl 4-Aminobenzoylglycine; Acetyl 4-Aminobenzoylglycine Glucuronide; Acetaldehyde; N-acetyl-D-glucosamine; acetaminophen/ paracetamol; Acetaminophen Glucuronide; Acetaminophen glucuronide; N-acetylneuraminate; (R)-Acetoin; Adenine; Adenosylcobalamin; L-alanine; L-alanyl-L-aspartate; L-alanyl-L-glutamine; L-alanyl-L-glutamate; L-alanylglycine; L-alanyl-L-histidine; L-alanyl-L-leucine; L-alanyl-L-threonine; 4-Hydroxyalprazolam; 4-Hydroxyalprazolam Glucuronide; Alpha-Hydroxyalprazolam; Alpha-Hydroxyalprazolam Glucuronide; Desmethylalfentanil (AM14); Desmethylalfentanil Glucuronide (AM14 Glucuronide); AM1c (cyclosporine); AM1c-glucuronide (cyclosporine); N-(4-Hydroxyphenyl)Propanamide (AM5); N-(4-Hydroxyphenyl)Propanamide Glucuronide (AM5 Glucuronide); Desmethylnoralfentanil (AM6); Desmethylnoralfentanil Glucuronide (AM6 Glucuronide); Amiodarone; Carboxylamiodarone (M12); Carboxylamiodarone Glucuronide (M19); Amiodarone Glucuronide (M16); 4-Aminobenzoylglycine; 4-Aminobenzoylglycine Glucuronide; Oxidation Product Of M3 M6; Amantadine M6 Glucuronide; L-arabinose; Arbutin; L-arginine; Arsenobetaine; L-asparagine; L-aspartate; atorvastatin-acid; atorvastatin-acyl-glucuronide / G2; atorvastatin-ether-glucuronide -G1; atorvastatin-lactone; atorvastatin-lactone-ether-glucuronide / G3; (Bis-(P-Hydroxyphenyl)-Pyridyl-2-Methane; Bis-(P-Hydroxy-Phenyl)-Pyridyl-2-Methane Glucuronide; BILR 355; BILR M10; BILR M12; BILR M14; BILR M15; BILR M16; BILR M7; Bosentan; Bosentan Glucuronide; Biotin; benzoate; Benzoic Acid Glucuronide; calcium(2+); S-carboxy ibuprofen; S-carboxy ibuprofen glucuronide; Carbamazepine; Carbamazepine Glucuronide; Cadmium; CD6168; CD6168 Glucuronide; cellobiose; L-cysteinylglycine; Chloramphenicol.

Boundary reactions, extracellular space, both ways: Chloramphenicol 3-Glucuronide; Choline; Cholate; Choline sulfate; Citrate; Chloride; Celecoxib; Carboxycelecoxib; Carboxycelecoxib Glucuronide; Celecoxib Glucuronide; Clopidogrel Carboxylic Acid; Clopidogrel Acyl-Beta-D-Glucuronide; Carbon dioxide; Co2+; L-Carnitine; cerivastatin-M1; cerivastatin-M23; crotonobetaine; Cu2+; cerivastatin-M1-glucuronide; cerivastatin-M23-glucuronide; L-cysteine; Deaminated Amiodarone (M5); Deaminated Amiodarone Glucuronide (M14); Diclofenac; Diclofenac Acyl Glucuronide; Di-N-Desethylamiodarone (DDEA); Di-N-Desethylamiodarone Glucuronide Conjugate (DDEA_Glc); Desmethylastemizole; Desmethylastemozole Glucuronide; Gemcitabine; 2,2-Difluorodeoxyuridine; glycochenodeoxycholate; 1,4-Dihydroxy-2-naphthoate; Diacetyl; Digoxin; Digoxin 16-Glucuronide; Deleobuvir; Deleobuvir Glucuronide; 5-O-Desmethyl Donepezil; 6-O-Desmethyldonepezil; Donepezil Metabolite M11; Donepezil Metabolite M12; Donepezil Metabolite M13; Donepezil Metabolite M14; Donepezil Metabolite M9; Etravarine Dihydroxylated (M4, M5, M6); Etravarine Dihydroxylated Glucuronide; Dihydroxyvoriconazole; Dihydroxyvoriconazole Glucuronide; 2-deoxy-D-ribose; Dextrorphan; Dextrorphan O-Glucuronide; Efavirenz; Efavirenz Glucuronide; Eltrombopag; Eltrombopag Glucuronide (M2); Eltrombopag M3 (Glucuronide Conjugate); Eltrombopag M4 (Glucuronide Conjugate); Estradiol c; Estriol c; Estrone cytosol; Ethanol; Ezetimibe; Ezetimibe Glucuronide; Fe2+; Fe3+; Ferrichrome; Formate; D-Fructose; fluvastatin; fluvstatin-glucuronide; des-isopropyl-dihydro-fluvastatin-tetranor; des-isopropyl-dihydro-fluvastatin-tetranor-glucuronide; D-Galactose; galactitol; D-Glucosamine; gamma-butyrobetaine; glycocholate; glucuronide-conjugate of 3-methoxy-acetaminophen; D-glucose; D-glucuronate; L-glutamine; Galantamine; Galantamine Glucuronide; L-glutamate; Glycine; Glycyl-L-asparagine; Glycyl-L-aspartate; glycine betaine; Glycerol; Glycerol 3-phosphate; Gly-Cys; Glycyl-L-glutamine; Glycyl-L-glutamate; Glycylleucine; Glycyl-L-methionine; Glycylphenylalanine; Glycylproline; Glycyl-L-tyrosine; Gemfibrozil; Gemfibrozil 1-O-Beta-Glucuronide; Gemfibrozil M1 (4-Ring Hydroxylated Metabolite); Gemfibrozil M2 (Benzyl Alcohol Metabolite); Gemfibrozil M3 (Benzoic Acid Metabolite); M3 Glucuronide; M2 Glucuronide; M1 Glucuronide; glucuronide-thiomethyl-acetaminophen conjugate; proton; Water; Hydrogen sulfide; L-histidine; Hesperetin; Hesperetin 3,7-Diglucuronide; Hesperetin 3-O-Glucuronide (Aglycone Of Hesperidin); Hesperetin 3-O-Sulfate; Hesperetin 3-O-Glucuronide 7-Sulfate; Hesperetin 7-O-Glucuronide (Aglycone Of Hesperidin); Hesperetin 7-O-Sulfate; Hesperetin 7-O-Glucuronide 3-Sulfate; ibuprofen-S; ibuprofen acyl glucuronide; L-isoleucine; Indomethacin; Indomethacin Glucuronide; Indinavir; Indanyl Glucuronide M1; Isosorbide 5-Mononitrate; Isosorbide 5-Mononitrate 2-Beta-D-Glucuronide; potassium; Ketoprofen (2-(3-Benzoylphenyl)Propionic Acid); Ketoprofen Glucuronide; D-lactate; L-lactate; L-leucine; Losartan-E3174/ losartan-M6; Losartan; Losartan-N1-glucuronide; Losartan-M4 (glucuronide derivative); Losartan-N2-glucuronide / Losartan-M7; L-lysine; Maltose; Maltohexaose; maltotriose; D-Mannose; mannotriose (beta-1,4); Midazolam; Midazolam Glucuronide; Midazolam-Glucuronide.

Boundary reactions, extracellular space, both ways: D-Methionine; L-methionine; L-methionyl-L-alanine; L-methionine-R-sulfoxide; L-Methionine Sulfoxide; magnesium; Misonidazole; Misonidazole Glucuronide; Mn2+; D-Mannitol; Menaquinone 7; Menaquinone 8; Morphine; Morphine 3-Glucuronide; Morphine 6-Glucuronide; Metronidazole; Metronidazole Beta-D-Glucuronide; Sodium; Nicotinate; Ammonium; Nisoldipine (M5); Nisoldipine (M5) Glucuronide; Norverapamil; Norverapamil Glucuronide; O2; O-Desmethylepigalantamine; O-Desmethylepigalantamine Glucuronide; O-Desmethylgalantamine; O-Desmethylgalantamine Glucuronide; Etravarine Monohydroxylated (M1, M2, M3); Etravarine Monohydroxylated Glucuronide (M7); P-Hydroxyphenobarbital; Phenobarbital O-Glucuronide; Ornithine; L-phenylalanine; Protoheme; p-hydroxyphenylpropionic acid; 3-(3-Hydroxyphenyl)Propionate Glucuronide; Phenacetin Glucuronide; hydrogenphosphate; (R)-Pantothenate; L-proline; Probenecid; Probenecid Acyl Beta-D-Glucuronide; Prontosil; Prontosil Glucuronide; Propranolol; Propranolol Glucuronide; Paroxetine Mi; Paroxetine Mii; Paroxetine Mii Glucuronide; Paroxetine Mi Glucuronide; Putrescine; pitavastatin; pitavastatin-glucuronide; pullulan (n=1200 repeat units, alpha-1,4 and alph-1,6 bounds); pravastatin; pravastatin glucuronide; Ubiquinone-8; R406; Lactam N-Glucuronide Of R406; R529; Glucuronide R529; Regorafenib; Repaglinide; Repaglinide Acyl-Beta-D-Glucuronide; D-ribose; Riboflavin; SKF 104557 (N-Despropyl Ropinirole); SKF 104557 Carbamyl Glucuronide; SKF 96990; SKF 96990 Glucuronide; Hydroxy Ropinirole; SKF 89124 Glucuronide; rosuvastatin; rosuvastatin-glucuronide; Salicin; Sb-611855 (Intermediate Of M3); Sb_Y (Intermediate Of M4); D-glucitol; SCH 488128; SCH 57871; SCH 57871 Glucuronide; L-serine; Nw 1689 (N-Dealkylated Safinamide); Nw 1689 Acyl Glucuronide; Sulfathiazole; Sulfathiazole Glucuronide; simvastatin-acyl-glucuronide; 2-Sulfamoylacetylphenol; 2-Sulfamoylacetylphenol Glucuronide; simvastatin dihydroxy acid form; SN-38; SN38 glucuronide; sulfate; Spermidine; Sulfinpyrazone; Sulfinpyrazone Glucuronide; Sulfinpyrazone Sulfone; Sulfinpyrazone Sulfone Glucuronide; Sitagliptin; Sitagliptin M3 (Ether Glucuronide Conjugate Of A Hydroxylated Derivative); Sitagliptin M4 (N-Carbomyl Glucuronide Conjugate); Succinate; Sucrose; N-(2-Methyl-3-Chlorophenyl)-Anthranilic Acid; Taurine; taurocholate; taurochenodeoxycholate; Troglitazone; Troglitazone Glucuronide; Thiamin; L-threonine; thiomethyl-sulphoxide-conjugate-acetaminophen; Tolfenamic Acid; Tolfenamic Acid 1A; Tolfenamic Acid 1B; Tolfenamic Acid 1X; Tolfenamic Acid 2; Tolfenamic Acid 2A; Tolfenamic Acid 3; Tolfenamic Acid 4; N-(2-Hydroxymethyl-3-Chlorophenyl)-Anthranilic Acid; N-(2-Hydroxymethyl-3-Chloro-4-Hydroxyphenyl)-Anthranilic Acid; N-(2-Formyl-3-Chlorophenyl) Anthranilic Acid; N-(2-Methyl-3- Chloro-4-Hydroxyphenyl)-Anthranilic Acid; Tolfenamic Acid M4A; N-(2-Methyl-3-Chloro-5-Hydroxyphenyl)-Anthranilic Acid; Tolfenamic Acid M5A; Tolfenamic Acid M5B; N-(2-Carboxy-3-Chlorophenyl)-Anthranilic Acid; N-(2-Methyl-3-Chloro-4-Metoxyphenyl)-Anthranilic Acid; Telmisartan; Telmisartan Glucuronide; thiomethyl-conjugate-acetaminophen; Tolcapone; Tolcapone N-Acetyl Amino Metabolite; Tolcapone N-Acetyl Amino Glucuronide; Tolcapone Amine Derivative; Tolcapone Amine Glucuronide; Tolcapone 3-Beta-D-Glucuronide; Tempol 1-O-Glucuronide And 4-O-Glucoside; Tempol 4-O-Glucoside; Tempol 4-O-Glucuronide; Tempol Hydroxylamine; Trehalose; L-tryptophan; thiomethyl-sulphoxide-acetaminophen-glucuronide; L-tyrosine; uracil.

Boundary reactions, extracellular space, both ways: Urea; L-valine; Xanthine; Zinc.

Genes: QOR44_RS03030, SAG0111_RS116170, gyrB, SAG0111_RS111700, WP_000734875.1, SAG0111_RS115425, dnaA, SAG0111_RS119055, SAG0111_RS116120, WP_001152975.1, SAG0111_RS115125, SAG0111_RS120500, SAG0111_RS117945, WP_000246611.1, SAG0111_RS116445, SAG0111_RS117845, SAG0111_RS111020, SAG0111_RS116025, SAG0111_RS117940, SAG0111_RS112275, QOR44_RS07790, SAG0111_RS112805, SAG0111_RS119060, SAG0111_RS112270, WP_000221690.1, SAG0111_RS115620, SAG0111_RS112395, SAG0111_RS115720, SAG0111_RS119130, SAG0111_RS117315, SAG0111_RS111355, SAG0111_RS116925, SAG0111_RS113085, SAG0111_RS116875, SAG0111_RS116980, SAG0111_RS116880, SAG0111_RS112615, SAG0111_RS114445, SAG0111_RS112100, SAG0111_RS116955, SAG0111_RS118535, SAG0111_RS116915, SAG0111_RS112800, SAG0111_RS111080, SAG0111_RS116070, SAG0111_RS116900, SAG0111_RS120405, SAG0111_RS116920, SAG0111_RS118865, SAG0111_RS115535, SAG0111_RS120175, SAG0111_RS117105, SAG0111_RS115825, SAG0111_RS116990, SAG0111_RS116910, SAG0111_RS118320, SAG0111_RS114440, SAG0111_RS118315, SAG0111_RS116945, SAG0111_RS111710, SAG0111_RS116890, SAG0111_RS116870, SAG0111_RS114695, SAG0111_RS113165, SAG0111_RS118340, SAG0111_RS113160, SAG0111_RS120680, SAG0111_RS119480, SAG0111_RS111475, SAG0111_RS112610, SAG0111_RS116865, SAG0111_RS119110, SAG0111_RS120650, SAG0111_RS111480, SAG0111_RS111075, SAG0111_RS116905, SAG0111_RS111415, SAG0111_RS115250, SAG0111_RS118305, SAG0111_RS112810, SAG0111_RS114310, SAG0111_RS115815, SAG0111_RS116975, SAG0111_RS116935, SAG0111_RS116950, SAG0111_RS116860, SAG0111_RS119000, SAG0111_RS118310, SAG0111_RS115060, SAG0111_RS117095, SAG0111_RS119190, SAG0111_RS116855, SAG0111_RS114235, SAG0111_RS114470, SAG0111_RS114495, SAG0111_RS116895, SAG0111_RS117320, fmt, SAG0111_RS120605, SAG0111_RS118850, SAG0111_RS113280, SAG0111_RS113465, SAG0111_RS111405, SAG0111_RS116885, SAG0111_RS116930, SAG0111_RS112620, SAG0111_RS116940, rpoD, SAG0111_RS111695, SAG0111_RS114685, SAG0111_RS114680, SAG0111_RS119645, WP_000754611.1, SAG0111_RS116985, SAG0111_RS119790, SAG0111_RS115100, SAG0111_RS111260, SAG0111_RS111325, SAG0111_RS115120, SAG0111_RS115105

Subsystem: Exchange/demand reaction